Reactions with no subsystem in Rudanella lutea DSM 19387
Subsystem of EMBL GEMs Rudanella lutea DSM 19387, a genome-scale metabolic model of Rudanella lutea DSM 19387. It holds 17 reactions and 12 genes.

1. Arsenate reductase (thioredoxin) (ASR2), EC 1.20.4.4
   Arsenate + Reduced thioredoxin => Arsenite + H2O + Oxidized thioredoxin  (cytosol)

2. CYSS2, EC 2.5.1.47
   O-Acetyl-L-serine + Thiosulfate => Acetate + S-Sulfo-L-cysteine  (cytosol)
   Genes: WP_019988911.1

3. Cysteine transaminase irreversible (CYSTAi), EC 2.6.1.3
   L-Glutamate + Mercaptopyruvate => 2-Oxoglutarate + L-Cysteine  (cytosol)

4. Cysteine lyase (nadph) (CYSLY3)
   L-Cysteine + H+ + Nicotinamide adenine dinucleotide phosphate - reduced => L-Alanine + Hydrogen sulfide + Nicotinamide adenine dinucleotide phosphate  (cytosol)
   Genes: WP_019987849.1

5. Biomass reaction (Growth)
   0.000215957 10-Formyltetrahydrofolate + 0.497466 L-Alanine + 0.000215957 S-Adenosyl-L-methionine + 0.286451 L-Arginine + 0.233442 L-Asparagine + 0.233442 L-Aspartate + 52.4155 ATP + 0.00504062 Calcium + 0.00504062 Chloride + 0.000557809 Coenzyme A + 9.68419e-05 Co2+ + 0.129292 CTP + 0.000686609 Cu2+ + 0.0886878 L-Cysteine + 0.0253397 DATP + 0.0261638 DCTP + 0.0261638 DGTP + 0.0253397 DTTP + 0.000215957 Flavin adenine dinucleotide oxidized + 0.00650293 Fe2+ + 0.00756142 Fe3+ + 0.254849 L-Glutamine + 0.254849 L-Glutamate + 0.59329 Glycine + 0.208303 GTP + 47.0666 H2O + 0.0917461 L-Histidine + 0.281354 L-Isoleucine + 0.189029 Potassium + 0.436303 L-Leucine + 0.332324 L-Lysine + 0.148832 L-Methionine + 0.00840103 Magnesium + 0.000215957 5,10-Methylenetetrahydrofolate + 0.000669178 Mn2+ + 9.68419e-05 Menaquinol 8 + 0.00177318 Nicotinamide adenine dinucleotide + 0.000432883 Nicotinamide adenine dinucleotide phosphate + 0.179414 L-Phenylalanine + 0.214074 L-Proline + 0.000215957 Pyridoxal 5'-phosphate + 0.000215957 Riboflavin + 0.208977 L-Serine + 0.004201 Sulfate + 0.000215957 5,6,7,8-Tetrahydrofolate + 0.000215957 Thiamine diphosphate + 0.245675 L-Threonine + 0.0550478 L-Tryptophan + 0.133541 L-Tyrosine + 0.0968419 Undecaprenyl-diphospho-N-acetylmuramoyl-(N-acetylglucosamine)-L-ala-D-glu-meso-2,6-diaminopimeloyl-D-ala-D-ala + 0.139553 UTP + 0.409798 L-Valine + 0.000330231 Zinc => 52.2462 ADP + 52.2462 H+ + 52.242 Phosphate + 0.749462 Diphosphate  (cytosol)

6. O succinylhomoserine lyase  L cysteine (SHSL1_1)
   L-Cysteine + O-Succinyl-L-homoserine => H+ + Succinate + L Cystathionine  (cytosol)

7. Cystathionine g lyase (CYSTGL_1)
   H2O + L Cystathionine => 2-Oxobutanoate + L-Cysteine + Ammonium  (cytosol)
   Genes: WP_019989203.1

8. 3 hydroxyacyl CoA dehydratase  3 hydroxydodecanoyl CoA (ECOAH5_2)
   (S)-3-Hydroxydodecanoyl-CoA <=> H2O + Trans Dodec 2 enoyl CoA  (cytosol)

9. Glutathione peroxidase (GTHPe_1)
   Oxidized glutathione + 2 H2O <=> 2 Reduced glutathione + Hydrogen peroxide  (extracellular space)
   Genes: WP_019989757.1

10. 3 hydroxyacyl CoA dehydrogenase  acetoacetyl CoA (HACD1_2)
   Acetoacetyl-CoA + H+ + Nicotinamide adenine dinucleotide - reduced <=> Nicotinamide adenine dinucleotide + S 3 Hydroxybutyryl CoA  (cytosol)
   Genes: WP_019987338.1 or WP_019989000.1

11. 3 hydroxyacyl CoA dehydratase  3 hydroxybutanoyl CoA (ECOAH1_2)
   S 3 Hydroxybutyryl CoA <=> Crotonoyl-CoA + H2O  (cytosol)

12. IMP cyclohydrolase (ICH), EC 3.5.4.10
   5-Formamido-1-(5-phospho-D-ribosyl)imidazole-4-carboxamide => H2O + IMP  (cytosol)
   Genes: WP_019990691.1

13. 3-ketoacyl-CoA thiolase (KAT2), EC 2.3.1.9
   3-Oxohexanoyl-CoA + Coenzyme A => Acetyl-CoA + Butanoyl-CoA  (cytosol)
   Genes: WP_019987186.1

14. Phosphoglycerate kinase (PGK_1)
   3-Phospho-D-glyceroyl phosphate + ADP <=> 3-Phospho-D-glycerate + ATP  (cytosol)
   Genes: WP_019989858.1

15. Phosphoglycerate mutase (PGM_1), EC 5.4.2.12
   3-Phospho-D-glycerate <=> D-Glycerate 2-phosphate  (cytosol)
   Genes: WP_019988532.1

16. Succinyldiaminopimelate transaminase (SDPTAi), EC 2.6.1.17
   L-Glutamate + N-Succinyl-2-L-amino-6-oxoheptanedioate => 2-Oxoglutarate + N-Succinyl-LL-2,6-diaminoheptanedioate  (cytosol)
   Genes: WP_019990847.1

17. Xylose isomerase (XYLI2i), EC 5.3.1.5
   D-Fructose => D-Glucose  (cytosol)
   Genes: WP_019986665.1